Drug metabolism - other enzymes in [Clostridium] asparagiforme DSM 15981
Subsystem of 518636.100 (emmamglass/ProbioticsAndWomensHealth), a genome-scale metabolic model of [Clostridium] asparagiforme DSM 15981. It holds 11 reactions and 17 genes.
The model file names no subsystems; reactions are grouped by the subsystem or pathway that their identifiers have in BiGG, VMH, KEGG or MetaCyc, so a group may be only a fragment of its pathway.
Identifiers like lacy:A4V08_10230 are KEGG genes, often of other species, which seem to stand in for this genome's matching genes.

1. 5,6-dihydro-5-fluorouracil amidohydrolase, EC 3.5.2.2
   5-Fluorodihydrouracil + H2O <=> 2-Fluoro-3-ureidopropionic acid + H+  (cytosol)
   Genes: lacy:A4V08_10230 or cbol:CGC65_20565 or tpz:Tph_c27050

2. 6-Methylthiopurine 5'-Monophosphate Ribonucleotide:Diphosphate Phospho-D-Ribosyltransferase, EC 2.4.2.8
   6-Methylmercaptopurine + PRPP <=> 6-Methylthioinosine-5'-monophosphate + PPi + H+  (cytosol)
   Genes: lacy:A4V08_15380

3. 6-Thioinosine 5'-Monophosphate:Diphosphate Phospho-D-Ribosyltransferase, EC 2.4.2.8
   Mercaptopurine + PRPP <=> 6-Thioinosine 5'-monophosphate + PPi + H+  (cytosol)
   Genes: lacy:A4V08_15380

4. 6-thioinosine 5'-monophosphate:NAD+ oxidoreductase, EC 1.1.1.205
   H2O + NAD + 6-Thioinosine 5'-monophosphate <=> 6-Thioxanthine 5'-monophosphate + NADH + H+  (cytosol)
   Genes: jar:G7057_05925 or mka:MK1600 or cso:CLS_17210

5. 6-Thioxanthine 5'-Monophosphate:L-Glutamine Amido-Ligase (Amp-Forming), EC 6.3.5.2
   H2O + ATP + L-Glutamine + 6-Thioxanthine 5'-monophosphate <=> 6-Thioguanosine monophosphate + PPi + AMP + L-Glutamate + 3 H+  (cytosol)
   Genes: cbol:CGC65_22265 or csci:HDCHBGLK_01950

6. 6-Thioguanosine Monophosphate:Diphosphate Phospho-D-Ribosyltransferase, EC 2.4.2.8
   Thioguanine + PRPP <=> 6-Thioguanosine monophosphate + PPi + H+  (cytosol)
   Genes: lacy:A4V08_15380

7. ATP:5-fluorodeoxyuridine 5'-phosphotransferase, EC 2.7.1.21
   Floxuridine + ATP <=> 5-Fluorodeoxyuridine monophosphate + ADP + H+  (cytosol)
   Genes: ova:OBV_37130

8. SN38 glucuronide glucuronosohydrolase, EC 3.2.1.31
   SN-38G + H2O <=> SN-38 + beta-D-Glucuronic acid  (cytosol)
   Genes: rho:RHOM_04085

9. 5-fluorouridine:phosphate alpha-D-ribosyltransferase, EC 2.4.2.3
   5-FU + Ribose 1-phosphate => 5-Fluorouridine + Phosphate  (cytosol)
   Genes: lacy:A4V08_25895 or glo:Glov_2578

10. ATP:5-fluorouridine 5'-phosphotransferase, EC 2.7.1.48
   5-Fluorouridine + ATP <=> 5-Fluorouridine monophosphate + ADP + H+  (cytosol)
   Genes: bhan:CGC63_10875 or csr:Cspa_c40660 or cbol:CGC65_17635

11. 5'-deoxy-5-fluorocytidine aminohydrolase, EC 3.5.4.5
   5'-Deoxy-5-fluorocytidine + H2O + H+ <=> Doxifluridine + NH3  (cytosol)
   Genes: blau:DQQ01_04440

Genes: lacy:A4V08_10230, cbol:CGC65_20565, tpz:Tph_c27050, bhan:CGC63_10875, csr:Cspa_c40660, cbol:CGC65_17635, lacy:A4V08_15380, jar:G7057_05925, mka:MK1600, cso:CLS_17210, ova:OBV_37130, rho:RHOM_04085, lacy:A4V08_25895, glo:Glov_2578, cbol:CGC65_22265, csci:HDCHBGLK_01950, blau:DQQ01_04440